One subsystem of NP_bin_53_pep (JianfengLiu1/Biohydrogen_GEMs_iMeta), a genome-scale metabolic model of an organism or community that the file does not name: 8 reactions and 4 genes.
The model file names no subsystems; reactions are grouped by the subsystem or pathway that their identifiers have in BiGG, VMH, KEGG or MetaCyc, so a group may be only a fragment of its pathway.

1. AAAN
   Acetaldehyde + Acetyl-CoA + H+ + Nicotinamide adenine dinucleotide - reduced ⇌ S-acetoin + Coenzyme A + Nicotinamide adenine dinucleotide  (cytosol)

2. Butyrate kinase, EC 2.7.2.7
   ATP + Butyrate (n-C4:0) ⇌ ADP + Butanoyl phosphate  (cytosol)
   Genes: NP_bin_53_GM001679

3. Phosphate butyryltransferase, EC 2.3.1.19
   Butanoyl-CoA + Phosphate ⇌ Butanoyl phosphate + Coenzyme A  (cytosol)
   Genes: NP_bin_53_GM001680

4. HCO3 equilibration reaction, EC 4.2.1.1
   CO2 + H2O ⇌ H+ + Bicarbonate  (cytosol)
   Genes: none (spontaneous)

5. T2ECR
   Crotonoyl-CoA + H+ + Nicotinamide adenine dinucleotide phosphate - reduced → Butanoyl-CoA + Nicotinamide adenine dinucleotide phosphate  (cytosol)
   Genes: NP_bin_53_GM000389

6. ACTD_1
   Diacetyl + Nicotinamide adenine dinucleotide - reduced + H+ → R Acetoin + Nicotinamide adenine dinucleotide  (cytosol)
   Genes: NP_bin_53_GM001697

7. Acetoin dehydrogenase
   R Acetoin + Nicotinamide adenine dinucleotide phosphate → Diacetyl + H+ + Nicotinamide adenine dinucleotide phosphate - reduced  (cytosol)

8. SAOR
   Diacetyl + Nicotinamide adenine dinucleotide - reduced + H+ → S-acetoin + Nicotinamide adenine dinucleotide  (cytosol)
   Genes: NP_bin_53_GM001697

Subsystem: Butanoate metabolism